Path2Models BMID000000141699: Tetracycline biosynthesis
Organism: Nocardia farcinica (strain IFM 10152)
1 reaction and 3 genes.
The model assigns no subsystems; reactions are grouped by the KEGG pathway of their KEGG reaction, so a group may be only a fragment of its pathway. Arrows are two-way because the pipeline did not curate directions.

- H(+) + malonyl-CoA(5-) + ADP + phosphate <=> acetyl-CoA(4-) + ATP + bicarbonate in the intracellular. Acetyl-CoA:carbon-dioxide ligase (ADP-forming) (EC 6.4.1.2), encoded by NFA_RS03410 [nfa6710] or NFA_RS24970 [nfa50380] or NFA_RS05010 [nfa9890]. KEGG R00742.